D-Alanine metabolism in Methanococcus maripaludis (strain C6 / ATCC BAA-1332)
Subsystem of Path2Models BMID000000140729, a genome-scale metabolic model of Methanococcus maripaludis (strain C6 / ATCC BAA-1332). It holds 1 reaction and 2 genes.
The model assigns no subsystems; reactions are grouped by the KEGG pathway of their KEGG reaction, so a group may be only a fragment of its pathway. Arrows are two-way because the pipeline did not curate directions.

1. alanine racemase (MNXR626_i), EC 5.1.1.1
   D-alanine zwitterion <=> L-alanine zwitterion  (intracellular)
   Genes: MmarC6_1160 or MetaCyc_GHN2_1198_MONOMER

Genes: MmarC6_1160, MetaCyc_GHN2_1198_MONOMER